A KEGG organism pathway
Organism: Clostridium sp. OS1-26 (Prokaryotes > Bacteria > Clostridia > Clostridium)
Genes are placed on KEGG's reference pathway by orthology. The organism may not use every step.
Only part of this genome's gene assignments is listed here.

Genes:
  secA (RCG18_08330): preprotein translocase subunit SecA [K03070; EC 7.4.2.8]
  secE (RCG18_06135): preprotein translocase subunit SecE [K03073]
  secF (RCG18_03145): preprotein translocase subunit SecF [K03074]
  secG (RCG18_08720): preprotein translocase subunit SecG [K03075]
  secY (RCG18_05965): preprotein translocase subunit SecY [K03076]
  ftsY (RCG18_28425): fused signal recognition particle receptor [K03110]
  yajC (RCG18_03170): preprotein translocase subunit YajC [K03210]
  yidC (RCG18_07170): YidC/Oxa1 family membrane protein insertase [K03217]

The pathway described above: Bacterial secretion system - Clostridium sp. OS1-26
KEGG pathway cloo03070
Class: Environmental Information Processing > Membrane transport

Gram-negative bacteria secrete a wide range of proteins whose functions include biogenesis of organelles, such as pilli and flagella, nutrient acquisition, virulence, and efflux of drugs and other toxins. Six distinct secretion systems have been shown to mediate protein export through the inner and outer membranes of Gram-negative bacteria. These pathways are highly conserved throughout the Gram-negative bacterial species. In Gram-positive bacteria, secreted proteins are commonly translocated across the single membrane by the Sec pathway or the two-arginine (Tat) pathway.
